Arginine and proline metabolism in an organism or community that the file does not name
Subsystem of bg11-EX_photon_e127.48-EX_fe2_e6.61eminus05-EX_fe3_e6.02eminus05-wt_28h_mv_30Context_Model (extrevaro/e-merlin), a genome-scale metabolic model of an organism or community that the file does not name. It holds 24 reactions and 19 genes.
The model file names no subsystems; reactions are grouped by the subsystem or pathway that their identifiers have in BiGG, VMH, KEGG or MetaCyc, so a group may be only a fragment of its pathway.

1. Aminobutyraldehyde dehydrogenase, EC 1.2.1.-, 1.2.1.19, 1.2.1.3
   H2O + Nicotinamide adenine dinucleotide + 4-Aminobutanal => 2 H+ + Nicotinamide adenine dinucleotide - reduced + 4-Aminobutanoate  (cytosol)
   Genes: SGL_RS15360

2. 4-aminobutyrate transaminase, EC 2.6.1.19
   4-Aminobutanoate + 2-Oxoglutarate => L-Glutamate + Succinic semialdehyde  (cytosol)
   Genes: SGL_RS04875

3. Acetylornithine transaminase, EC 2.6.1.11
   N2-Acetyl-L-ornithine + 2-Oxoglutarate <=> L-Glutamate + N-Acetyl-L-glutamate 5-semialdehyde  (cytosol)
   Genes: SGL_RS04875

4. N-acetyl-g-glutamyl-phosphate reductase, EC 1.2.1.38
   Nicotinamide adenine dinucleotide phosphate + Phosphate + N-Acetyl-L-glutamate 5-semialdehyde <=> H+ + Nicotinamide adenine dinucleotide phosphate - reduced + N-Acetyl-L-glutamyl 5-phosphate  (cytosol)
   Genes: SGL_RS15325

5. Glutamate 5-kinase, EC 2.7.2.11
   ATP C10H12N5O13P3 + L-Glutamate => ADP C10H12N5O10P2 + L-Glutamate 5-phosphate  (cytosol)
   Genes: SGL_RS04550

6. Glutamate-5-semialdehyde dehydrogenase, EC 1.2.1.41
   H+ + Nicotinamide adenine dinucleotide phosphate - reduced + L-Glutamate 5-phosphate => Nicotinamide adenine dinucleotide phosphate + Phosphate + L-Glutamate 5-semialdehyde  (cytosol)
   Genes: SGL_RS14025 or SGL_RS14505

7. L-glutamate 5-semialdehyde dehydratase (spontaneous)
   L-Glutamate 5-semialdehyde => H2O + H+ + 1-Pyrroline-5-carboxylate  (cytosol)

8. Pyrroline-5-carboxylate reductase, EC 1.5.1.2
   2 H+ + Nicotinamide adenine dinucleotide phosphate - reduced + 1-Pyrroline-5-carboxylate => Nicotinamide adenine dinucleotide phosphate + L-Proline  (cytosol)
   Genes: SGL_RS17305

9. Pyrroline-5-carboxylate reductase(nadh), EC 1.5.1.2, 1.5.99.8
   2 H+ + Nicotinamide adenine dinucleotide - reduced + 1-Pyrroline-5-carboxylate => Nicotinamide adenine dinucleotide + L-Proline  (cytosol)
   Genes: SGL_RS17305

10. Succinate-semialdehyde dehydrogenase (NADP), EC 1.2.1.16, 1.2.1.79
   H2O + Nicotinamide adenine dinucleotide phosphate + Succinic semialdehyde <=> 2 H+ + Nicotinamide adenine dinucleotide phosphate - reduced + Succinate  (cytosol)
   Genes: SGL_RS12900

11. Acetylglutamate kinase, EC 2.7.2.8
   ATP C10H12N5O13P3 + N-Acetyl-L-glutamate => ADP C10H12N5O10P2 + N-Acetyl-L-glutamyl 5-phosphate  (cytosol)
   Genes: SGL_RS05885

12. L erythro 4 Hydroxyglutamate2 oxoglutarate aminotransferase, EC 2.6.1.23
   2-Oxoglutarate + L erythro 4 Hydroxyglutamate C5H8NO5 => L-Glutamate + 4 Hydroxy 2 oxoglutarate C5H4O6  (cytosol)
   Genes: SGL_RS13785 or SGL_RS16530

13. L hydroxyproline reductase  NAD, EC 1.5.1.12, 1.5.1.2
   2 H+ + Nicotinamide adenine dinucleotide - reduced + L 1 Pyrroline 3 hydroxy 5 carboxylate C5H6NO3 => Nicotinamide adenine dinucleotide + Trans 4 Hydroxy L proline C5H9NO3  (cytosol)
   Genes: SGL_RS17305

14. L hydroxyproline reductase  NADP, EC 1.5.1.12, 1.5.1.2
   2 H+ + Nicotinamide adenine dinucleotide phosphate - reduced + L 1 Pyrroline 3 hydroxy 5 carboxylate C5H6NO3 => Nicotinamide adenine dinucleotide phosphate + Trans 4 Hydroxy L proline C5H9NO3  (cytosol)
   Genes: SGL_RS17305

15. N4 AcetylaminobutanalNAD oxidoreductase, EC 1.2.1.3
   H2O + Nicotinamide adenine dinucleotide + N4 Acetylaminobutanal C6H11NO2 => 2 H+ + Nicotinamide adenine dinucleotide - reduced + 4 Acetamidobutanoate C6H10NO3  (cytosol)
   Genes: SGL_RS15360

16. Ornithine carbamoyltransferase, EC 2.1.3.3
   Carbamoyl phosphate + Ornithine <=> H+ + Phosphate + L-Citrulline  (cytosol)
   Genes: SGL_RS16800

17. Argininosuccinate synthase, EC 6.3.4.5
   ATP C10H12N5O13P3 + L-Aspartate + L-Citrulline => H+ + Diphosphate + AMP C10H12N5O7P + N(omega)-(L-Arginino)succinate  (cytosol)
   Genes: SGL_RS18195

18. Argininosuccinate lyase, EC 4.3.2.1
   N(omega)-(L-Arginino)succinate <=> Fumarate + L-Arginine  (cytosol)
   Genes: SGL_RS05520

19. Arginine decarboxylase, EC 4.1.1.19
   H+ + L-Arginine => Agmatine + CO2  (cytosol)
   Genes: SGL_RS01915 and SGL_RS17330

20. Agmatinase, EC 3.5.3.11
   H2O + Agmatine => Putrescine + Urea CH4N2O  (cytosol)
   Genes: SGL_RS02550

21. Spermidine synthase, EC 2.5.1.16
   Putrescine + S-Adenosylmethioninamine => H+ + 5-Methylthioadenosine + Spermidine  (cytosol)

22. 5  methylthioadenosine phosphorylase, EC 2.4.2.28
   Phosphate + 5-Methylthioadenosine => Adenine + 5-Methylthio-5-deoxy-D-ribose 1-phosphate  (cytosol)
   Genes: SGL_RS12240

23. 5-methylthioribose-1-phosphate isomerase, EC 5.3.1.23
   5-Methylthio-5-deoxy-D-ribose 1-phosphate => 5-Methylthio-5-deoxy-D-ribulose 1-phosphate  (cytosol)
   Genes: SGL_RS12395

24. Adenosylmethionine decarboxylase, EC 4.1.1.50
   H+ + S-Adenosyl-L-methionine => CO2 + S-Adenosylmethioninamine  (cytosol)

Genes: SGL_RS15360, SGL_RS05520, SGL_RS01915, SGL_RS17330, SGL_RS18195, SGL_RS04875, SGL_RS05885, SGL_RS02550, SGL_RS15325, SGL_RS13785, SGL_RS16530, SGL_RS04550, SGL_RS14025, SGL_RS14505, SGL_RS17305, SGL_RS16800, SGL_RS12900, SGL_RS12240, SGL_RS12395